Mada106 (Talon-Jost/SynCom): ethylene biosynthesis II (microbes)
Organism: an organism or community that the file does not name
6 reactions and 2 genes.

- H2O + NAD + L-Glutamate5-semialdehyde -> 2 H+ + NADH + L-Glutamate in the cytosol. L-Glutamate 5-semialdehyde:NAD+ oxidoreductase (EC 1.2.1.88, 1.5.1.12), encoded by gnl_DSMZ_unitig_0_quiver_consensus_1032989_1034404 or gnl_DSMZ_unitig_0_quiver_consensus_942368_941142.
- 2 H2O + NAD + 1-Pyrroline-5-carboxylate -> H+ + NADH + L-Glutamate in the cytosol. (S)-1-pyrroline-5-carboxylate:NAD+ oxidoreductase (EC 1.2.1.88, 1.5.1.12), encoded by gnl_DSMZ_unitig_0_quiver_consensus_1032989_1034404 or gnl_DSMZ_unitig_0_quiver_consensus_942368_941142.
- 2 H2O + NADP + 1-Pyrroline-5-carboxylate -> H+ + L-Glutamate + NADPH in the cytosol. (S)-1-pyrroline-5-carboxylate:NADP+ oxidoreductase (EC 1.2.1.88, 1.5.1.12), encoded by gnl_DSMZ_unitig_0_quiver_consensus_1032989_1034404 or gnl_DSMZ_unitig_0_quiver_consensus_942368_941142.
- 2 H2O + NAD + 3-Hydroxy-L-1-pyrroline-5-carboxylate <-> H+ + NADH + 4-Hydroxy-L-glutamate in the cytosol. L-1-Pyrroline-3-hydroxy-5-carboxylate:NAD+ oxidoreductase (EC 1.2.1.88, 1.5.1.12), encoded by gnl_DSMZ_unitig_0_quiver_consensus_1032989_1034404 or gnl_DSMZ_unitig_0_quiver_consensus_942368_941142.
- 2 H2O + NADP + 3-Hydroxy-L-1-pyrroline-5-carboxylate <-> H+ + NADPH + 4-Hydroxy-L-glutamate in the cytosol. L-1-Pyrroline-3-hydroxy-5-carboxylate:NADP+ oxidoreductase (EC 1.2.1.88, 1.5.1.12), encoded by gnl_DSMZ_unitig_0_quiver_consensus_1032989_1034404 or gnl_DSMZ_unitig_0_quiver_consensus_942368_941142.
- 2 H+ + NADH + 4-Hydroxy-L-glutamate <-> H2O + NAD + L-4-Hydroxyglutamatesemialdehyde in the cytosol. L-erythro-4-Hydroxyglutamate:NAD+ oxidoreductase (EC 1.2.1.88, 1.5.1.12), encoded by gnl_DSMZ_unitig_0_quiver_consensus_1032989_1034404 or gnl_DSMZ_unitig_0_quiver_consensus_942368_941142.

Genes: gnl_DSMZ_unitig_0_quiver_consensus_1032989_1034404, gnl_DSMZ_unitig_0_quiver_consensus_942368_941142